GFM_MEintmetabat2729_SEED_model (celawson87/reverseEcology): Glycerophospholipid metabolism
Organism: an organism or community that the file does not name
4 reactions and 3 genes.
The model file names no subsystems; reactions are grouped by the subsystem or pathway that their identifiers have in BiGG, VMH, KEGG or MetaCyc, so a group may be only a fragment of its pathway.

reaction | equation | compartment | EC | gene rule | PMID
sn-Glycero-3-phosphoethanolamine glycerophosphohydrolase | H2O + Glycerophosphoethanolamine -> Aminoethanol + Glycerol-3-phosphate | cytosol_0 | 3.1.4.2 | kb|g.236111.CDS.339 or kb|g.236111.CDS.300 | -
sn-Glycerol-3-phosphate:NADP+ 2-oxidoreductase | NADP + Glycerol-3-phosphate <-> H+ + Glycerone-phosphate + NADPH | cytosol_0 | 1.1.1.261 | kb|g.236111.CDS.583 | -
sn-Glycerol-3-phosphate:NAD+ 2-oxidoreductase | Glycerol-3-phosphate + NAD <-> H+ + NADH + Glycerone-phosphate | cytosol_0 | 1.1.1.8 | kb|g.236111.CDS.583 | -
sn-Glycero-3-phosphocholine glycerophosphohydrolase | Glycerophosphocholine + H2O -> Glycerol-3-phosphate + Choline | cytosol_0 | 3.1.4.2 | kb|g.236111.CDS.339 or kb|g.236111.CDS.300 | -

Genes: kb|g.236111.CDS.339, kb|g.236111.CDS.300, kb|g.236111.CDS.583